ec042 (PaulineGHG/aucomana): Entner-Doudoroff pathway II (non-phosphorylative)
Organism: an organism or community that the file does not name
5 reactions and 7 genes.

1. glycerate kinase 1
   D-glycerate + ATP -> H+ + 2-phospho-D-glycerate + ADP  (cytosol)
   Genes: (EC042_3414) or (EC042_0557)

2. enolase
   2-phospho-D-glycerate <-> H2O + phosphoenolpyruvate  (cytosol)
   Genes: (EC042_1728) or (EC042_2978)

3. pyruvate kinase I
   phosphoenolpyruvate + ADP + H+ -> pyruvate + ATP  (cytosol)
   Genes: (EC042_1843) or (EC042_2021)

4. pyruvate oxidoreductase
   2 an oxidized ferredoxin [iron-sulfur] cluster + pyruvate + CoA <-> acetyl-CoA + CO2 + 2 a reduced ferredoxin [iron-sulfur] cluster + H+  (cytosol)
   Genes: EC042_1068

5. D-Glucono-1,5-lactone lactonohydrolase
   D-glucono-1,5-lactone + H2O -> H+ + D-gluconate  (cytosol)

Genes: EC042_1728, EC042_2978, EC042_3414, EC042_0557, EC042_1843, EC042_2021, EC042_1068